One subsystem of iCN718 strain model 400667.7, a genome-scale metabolic model of Acinetobacter baumannii strain 400667.7: 5 reactions and 6 genes.

1. Beta-Aminopropion aldehyde NAD+ oxidoreductase
   Beta-Aminopropion aldehyde + H2O + NAD+ => Beta-Alanine + 2 H+ + NADH  (cytosol)
   Genes: ABAYE1028 or ABAYE1460 or ABAYE2837

2. B alanine pyruvate aminotransferase, EC 2.6.1.18
   Beta-Alanine + Pyruvate <=> L-Alanine + Malonate semialdehyde  (cytosol)
   Genes: ABAYE1295

3. ALAB
   2-Oxoglutarate + Beta-Alanine <=> L-Glutamate + All-trans-Octaprenyl diphosphate  (cytosol)

4. Aspartate 1-decarboxylase, EC 4.1.1.11, 4.1.1.15
   L-Aspartate + H+ => Beta-Alanine + CO2  (cytosol)
   Genes: ABAYE2984

5. CAO
   1 3 Diaminopropane + O2 <=> 3 Aminopropanal + Hydrogen peroxide + Ammonium  (cytosol)
   Genes: tynA

Subsystem: beta-Alanine metabolism